One subsystem of Path2Models BMID000000142266, a genome-scale metabolic model of Halothece sp. (strain PCC 7418): 2 reactions and 1 gene.
The model assigns no subsystems; reactions are grouped by the KEGG pathway of their KEGG reaction, so a group may be only a fragment of its pathway. Arrows are two-way because the pipeline did not curate directions.

reaction | equation | compartment | EC | gene rule | PMID
4-fluoromuconolactone lactonohydrolase | H2O + 4-Fluoromuconolactone ⇌ 2 H(+) + maleylacetate + fluoride | intracellular | 3.1.1.45 | PCC7418_1061 | -
5-fluoromuconolactone lactonohydrolase | H2O + 5-Fluoromuconolactone ⇌ 2 H(+) + maleylacetate + fluoride | intracellular | 3.1.1.45 | PCC7418_1061 | -

Subsystem: Fluorobenzoate degradation